Pathway: Sulfur relay system - Candidatus Kinetoplastidibacterium crithidiae (ex Angomonas deanei ATCC 30255)
KEGG pathway kci04122
Organism: Candidatus Kinetoplastidibacterium crithidiae (ex Angomonas deanei ATCC 30255) (Prokaryotes > Bacteria > Betaproteobacteria > Kinetoplastidibacterium)
The steps and any description are KEGG's general ones. This genome's genes are matched to them by orthology.
Class: Genetic Information Processing > Folding, sorting and degradation

## Interactions and regulation (reference wiring, genes placed by orthology)
  Key: -> activation, -| inhibition, => induced expression, =| repressed expression, --- binding, -+- dissociation, ..> indirect effect, -/- lost interaction, ... state change.
  iscS -> CKCE_0216 [tusA]
  iscS -> thiF

## Genes
  iscS (CKCE_0376): cysteine desulfurase [K04487; EC 2.8.1.7]
  CKCE_0216: tRNA 2-thiouridine synthesizing protein A [K04085; EC 2.8.1.-]
  CKCE_0259: hypothetical protein [K00566; EC 2.8.1.13]
  thiF (CKCE_0488): adenylyltransferase [K21029; EC 2.7.7.80]
  CKCE_0692: sulfur carrier protein [K03154]
